One subsystem of Model Exported from COBRA Toolbox (emilpaulitz/PCM), a genome-scale metabolic model of an organism or community that the file does not name: 5926 reactions and 125 genes (part 84 of 223).

reaction | equation | compartment | EC | gene rule | PMID
photosystem II | 2 H2O, water [chloroplast] + 4 H+, proton [chloroplast] + 4 Photon [chloroplast] + 2 Plastoquinone-9 [chloroplast] + 0.00847227 prot_G00024 [chloroplast] + 0.00585607 prot_G00137 [chloroplast] + 0.00852701 prot_G00232 [chloroplast] + 0.0043989 prot_G00284 [chloroplast] + 0.00411388 prot_G00503 [chloroplast] + 0.00354605 prot_G00579 [chloroplast] + 0.00334461 prot_G00816 [chloroplast] + 0.00747528 prot_G01199 [chloroplast] + 0.0106338 prot_G01365 [chloroplast] + 0.0162694 prot_G01576 [chloroplast] + 0.0033811 prot_G01636 [chloroplast] + 0.0118793 prot_G01706 [chloroplast] + 0.014829 prot_G01779 [chloroplast] + 0.0144323 prot_P56761 [chloroplast] + 0.00342562 prot_P56779 [chloroplast] + 0.00150243 prot_P56781 [chloroplast] + 0.0025454 prot_P56782 [chloroplast] + 0.00239724 prot_P56790 [chloroplast] + 0.00163125 prot_P60129 [chloroplast] + 0.00139477 prot_P61839 [chloroplast] + 0.00161446 prot_P62095 [chloroplast] + 0.00152104 prot_P62100 [chloroplast] + 0.00138054 prot_P62109 [chloroplast] + 0.00172321 prot_P62113 [chloroplast] => O2, oxygen [chloroplast] + 4 H+, proton [thylakoidLumen] + 2 Plastoquinol-9 [chloroplast] | several | 1.10.3.9 | ATTanz_1_CG10190 and ATTanz_1_CG10430 and ATTanz_1_CG10730 and ATTanz_1_CG11040 and ATTanz_1_1G15490 and ATTanz_1_1G42390 and ATTanz_1_1G59910 and ATTanz_1_1G70640 and ATTanz_1_2G14190 and ATTanz_1_2G29960 and ATTanz_1_3G30260 and ATTanz_1_4G14150 and ATTanz_1_5G66040 and AtCg00070 and AtCg00080 and AtCg00220 and AtCg00270 and AtCg00300 and AtCg00550 and AtCg00560 and AtCg00570 and AtCg00580 and AtCg00690 and AtCg00700 | -
photosystem II | 2 H2O, water [chloroplast] + 4 H+, proton [chloroplast] + 4 Photon [chloroplast] + 2 Plastoquinone-9 [chloroplast] + 0.00847227 prot_G00024 [chloroplast] + 0.00585607 prot_G00137 [chloroplast] + 0.00852701 prot_G00232 [chloroplast] + 0.0043989 prot_G00284 [chloroplast] + 0.00411388 prot_G00503 [chloroplast] + 0.00354605 prot_G00579 [chloroplast] + 0.00334461 prot_G00816 [chloroplast] + 0.00747528 prot_G01199 [chloroplast] + 0.0106338 prot_G01365 [chloroplast] + 0.0118793 prot_G01575 [chloroplast] + 0.0162694 prot_G01576 [chloroplast] + 0.0266649 prot_G01619 [chloroplast] + 0.0033811 prot_G01636 [chloroplast] + 0.0144323 prot_P56761 [chloroplast] + 0.00342562 prot_P56779 [chloroplast] + 0.00150243 prot_P56781 [chloroplast] + 0.0025454 prot_P56782 [chloroplast] + 0.00239724 prot_P56790 [chloroplast] + 0.00163125 prot_P60129 [chloroplast] + 0.00139477 prot_P61839 [chloroplast] + 0.00161446 prot_P62095 [chloroplast] + 0.00152104 prot_P62100 [chloroplast] + 0.00138054 prot_P62109 [chloroplast] + 0.00172321 prot_P62113 [chloroplast] => O2, oxygen [chloroplast] + 4 H+, proton [thylakoidLumen] + 2 Plastoquinol-9 [chloroplast] | several | 1.10.3.9 | ATTanz_1_CG10110 and ATTanz_1_CG10500 and ATTanz_1_CG10730 and ATTanz_1_CG11040 and ATTanz_1_1G15490 and ATTanz_1_1G42390 and ATTanz_1_1G59910 and ATTanz_1_1G70640 and ATTanz_1_2G14190 and ATTanz_1_2G29960 and ATTanz_1_3G30260 and ATTanz_1_4G14150 and ATTanz_1_5G66040 and AtCg00070 and AtCg00080 and AtCg00220 and AtCg00270 and AtCg00300 and AtCg00550 and AtCg00560 and AtCg00570 and AtCg00580 and AtCg00690 and AtCg00700 | -
photosystem II | 2 H2O, water [chloroplast] + 4 H+, proton [chloroplast] + 4 Photon [chloroplast] + 2 Plastoquinone-9 [chloroplast] + 0.00847227 prot_G00024 [chloroplast] + 0.00585607 prot_G00137 [chloroplast] + 0.00852701 prot_G00232 [chloroplast] + 0.0043989 prot_G00284 [chloroplast] + 0.00411388 prot_G00503 [chloroplast] + 0.00354605 prot_G00579 [chloroplast] + 0.00334461 prot_G00816 [chloroplast] + 0.00747528 prot_G01199 [chloroplast] + 0.0106338 prot_G01365 [chloroplast] + 0.0033811 prot_G01568 [chloroplast] + 0.0118793 prot_G01575 [chloroplast] + 0.0162694 prot_G01576 [chloroplast] + 0.0266649 prot_G01696 [chloroplast] + 0.0144323 prot_P56761 [chloroplast] + 0.00342562 prot_P56779 [chloroplast] + 0.00150243 prot_P56781 [chloroplast] + 0.0025454 prot_P56782 [chloroplast] + 0.00239724 prot_P56790 [chloroplast] + 0.00163125 prot_P60129 [chloroplast] + 0.00139477 prot_P61839 [chloroplast] + 0.00161446 prot_P62095 [chloroplast] + 0.00152104 prot_P62100 [chloroplast] + 0.00138054 prot_P62109 [chloroplast] + 0.00172321 prot_P62113 [chloroplast] => O2, oxygen [chloroplast] + 4 H+, proton [thylakoidLumen] + 2 Plastoquinol-9 [chloroplast] | several | 1.10.3.9 | ATTanz_1_CG10110 and ATTanz_1_CG10590 and ATTanz_1_CG10730 and ATTanz_1_CG10940 and ATTanz_1_1G15490 and ATTanz_1_1G42390 and ATTanz_1_1G59910 and ATTanz_1_1G70640 and ATTanz_1_2G14190 and ATTanz_1_2G29960 and ATTanz_1_3G30260 and ATTanz_1_4G14150 and ATTanz_1_5G66040 and AtCg00070 and AtCg00080 and AtCg00220 and AtCg00270 and AtCg00300 and AtCg00550 and AtCg00560 and AtCg00570 and AtCg00580 and AtCg00690 and AtCg00700 | -
photosystem II | 2 H2O, water [chloroplast] + 4 H+, proton [chloroplast] + 4 Photon [chloroplast] + 2 Plastoquinone-9 [chloroplast] + 0.00847227 prot_G00024 [chloroplast] + 0.00585607 prot_G00137 [chloroplast] + 0.00852701 prot_G00232 [chloroplast] + 0.0043989 prot_G00284 [chloroplast] + 0.00411388 prot_G00503 [chloroplast] + 0.00354605 prot_G00579 [chloroplast] + 0.00334461 prot_G00816 [chloroplast] + 0.00747528 prot_G01199 [chloroplast] + 0.0106338 prot_G01365 [chloroplast] + 0.0033811 prot_G01568 [chloroplast] + 0.0162694 prot_G01576 [chloroplast] + 0.0266649 prot_G01619 [chloroplast] + 0.0118793 prot_G01706 [chloroplast] + 0.0144323 prot_P56761 [chloroplast] + 0.00342562 prot_P56779 [chloroplast] + 0.00150243 prot_P56781 [chloroplast] + 0.0025454 prot_P56782 [chloroplast] + 0.00239724 prot_P56790 [chloroplast] + 0.00163125 prot_P60129 [chloroplast] + 0.00139477 prot_P61839 [chloroplast] + 0.00161446 prot_P62095 [chloroplast] + 0.00152104 prot_P62100 [chloroplast] + 0.00138054 prot_P62109 [chloroplast] + 0.00172321 prot_P62113 [chloroplast] => O2, oxygen [chloroplast] + 4 H+, proton [thylakoidLumen] + 2 Plastoquinol-9 [chloroplast] | several | 1.10.3.9 | ATTanz_1_CG10190 and ATTanz_1_CG10500 and ATTanz_1_CG10730 and ATTanz_1_CG10940 and ATTanz_1_1G15490 and ATTanz_1_1G42390 and ATTanz_1_1G59910 and ATTanz_1_1G70640 and ATTanz_1_2G14190 and ATTanz_1_2G29960 and ATTanz_1_3G30260 and ATTanz_1_4G14150 and ATTanz_1_5G66040 and AtCg00070 and AtCg00080 and AtCg00220 and AtCg00270 and AtCg00300 and AtCg00550 and AtCg00560 and AtCg00570 and AtCg00580 and AtCg00690 and AtCg00700 | -
photosystem II | 2 H2O, water [chloroplast] + 4 H+, proton [chloroplast] + 4 Photon [chloroplast] + 2 Plastoquinone-9 [chloroplast] + 0.00847227 prot_G00024 [chloroplast] + 0.00585607 prot_G00137 [chloroplast] + 0.00852701 prot_G00232 [chloroplast] + 0.0043989 prot_G00284 [chloroplast] + 0.00411388 prot_G00503 [chloroplast] + 0.00354605 prot_G00579 [chloroplast] + 0.00334461 prot_G00816 [chloroplast] + 0.00747528 prot_G01199 [chloroplast] + 0.0106338 prot_G01365 [chloroplast] + 0.0162694 prot_G01576 [chloroplast] + 0.0118793 prot_G01726 [chloroplast] + 0.0033811 prot_G01740 [chloroplast] + 0.014829 prot_G01779 [chloroplast] + 0.0144323 prot_P56761 [chloroplast] + 0.00342562 prot_P56779 [chloroplast] + 0.00150243 prot_P56781 [chloroplast] + 0.0025454 prot_P56782 [chloroplast] + 0.00239724 prot_P56790 [chloroplast] + 0.00163125 prot_P60129 [chloroplast] + 0.00139477 prot_P61839 [chloroplast] + 0.00161446 prot_P62095 [chloroplast] + 0.00152104 prot_P62100 [chloroplast] + 0.00138054 prot_P62109 [chloroplast] + 0.00172321 prot_P62113 [chloroplast] => O2, oxygen [chloroplast] + 4 H+, proton [thylakoidLumen] + 2 Plastoquinol-9 [chloroplast] | several | 1.10.3.9 | ATTanz_1_CG10040 and ATTanz_1_CG10430 and ATTanz_1_CG10730 and ATTanz_1_CG11160 and ATTanz_1_1G15490 and ATTanz_1_1G42390 and ATTanz_1_1G59910 and ATTanz_1_1G70640 and ATTanz_1_2G14190 and ATTanz_1_2G29960 and ATTanz_1_3G30260 and ATTanz_1_4G14150 and ATTanz_1_5G66040 and AtCg00070 and AtCg00080 and AtCg00220 and AtCg00270 and AtCg00300 and AtCg00550 and AtCg00560 and AtCg00570 and AtCg00580 and AtCg00690 and AtCg00700 | -
photosystem II | 2 H2O, water [chloroplast] + 4 H+, proton [chloroplast] + 4 Photon [chloroplast] + 2 Plastoquinone-9 [chloroplast] + 0.00847227 prot_G00024 [chloroplast] + 0.00585607 prot_G00137 [chloroplast] + 0.00852701 prot_G00232 [chloroplast] + 0.0043989 prot_G00284 [chloroplast] + 0.00411388 prot_G00503 [chloroplast] + 0.00354605 prot_G00579 [chloroplast] + 0.00334461 prot_G00816 [chloroplast] + 0.00747528 prot_G01199 [chloroplast] + 0.0106338 prot_G01365 [chloroplast] + 0.0162694 prot_G01576 [chloroplast] + 0.0033811 prot_G01636 [chloroplast] + 0.0266649 prot_G01698 [chloroplast] + 0.0118793 prot_G01726 [chloroplast] + 0.0144323 prot_P56761 [chloroplast] + 0.00342562 prot_P56779 [chloroplast] + 0.00150243 prot_P56781 [chloroplast] + 0.0025454 prot_P56782 [chloroplast] + 0.00239724 prot_P56790 [chloroplast] + 0.00163125 prot_P60129 [chloroplast] + 0.00139477 prot_P61839 [chloroplast] + 0.00161446 prot_P62095 [chloroplast] + 0.00152104 prot_P62100 [chloroplast] + 0.00138054 prot_P62109 [chloroplast] + 0.00172321 prot_P62113 [chloroplast] => O2, oxygen [chloroplast] + 4 H+, proton [thylakoidLumen] + 2 Plastoquinol-9 [chloroplast] | several | 1.10.3.9 | ATTanz_1_CG10040 and ATTanz_1_CG10540 and ATTanz_1_CG10730 and ATTanz_1_CG11040 and ATTanz_1_1G15490 and ATTanz_1_1G42390 and ATTanz_1_1G59910 and ATTanz_1_1G70640 and ATTanz_1_2G14190 and ATTanz_1_2G29960 and ATTanz_1_3G30260 and ATTanz_1_4G14150 and ATTanz_1_5G66040 and AtCg00070 and AtCg00080 and AtCg00220 and AtCg00270 and AtCg00300 and AtCg00550 and AtCg00560 and AtCg00570 and AtCg00580 and AtCg00690 and AtCg00700 | -
photosystem II | 2 H2O, water [chloroplast] + 4 H+, proton [chloroplast] + 4 Photon [chloroplast] + 2 Plastoquinone-9 [chloroplast] + 0.00847227 prot_G00024 [chloroplast] + 0.00585607 prot_G00137 [chloroplast] + 0.00852701 prot_G00232 [chloroplast] + 0.0043989 prot_G00284 [chloroplast] + 0.00411388 prot_G00503 [chloroplast] + 0.00354605 prot_G00579 [chloroplast] + 0.00334461 prot_G00816 [chloroplast] + 0.00721216 prot_G01079 [chloroplast] + 0.0106338 prot_G01365 [chloroplast] + 0.0106965 prot_G01588 [chloroplast] + 0.0033811 prot_G01684 [chloroplast] + 0.0266649 prot_G01696 [chloroplast] + 0.0170967 prot_G01717 [chloroplast] + 0.0144323 prot_P56761 [chloroplast] + 0.00342562 prot_P56779 [chloroplast] + 0.00150243 prot_P56781 [chloroplast] + 0.0025454 prot_P56782 [chloroplast] + 0.00239724 prot_P56790 [chloroplast] + 0.00163125 prot_P60129 [chloroplast] + 0.00139477 prot_P61839 [chloroplast] + 0.00161446 prot_P62095 [chloroplast] + 0.00152104 prot_P62100 [chloroplast] + 0.00138054 prot_P62109 [chloroplast] + 0.00172321 prot_P62113 [chloroplast] => O2, oxygen [chloroplast] + 4 H+, proton [thylakoidLumen] + 2 Plastoquinol-9 [chloroplast] | several | 1.10.3.9 | ATTanz_1_CG10360 and ATTanz_1_CG10590 and ATTanz_1_CG11150 and ATTanz_1_CG11570 and ATTanz_1_1G15490 and ATTanz_1_1G42390 and ATTanz_1_1G59910 and ATTanz_1_1G70640 and ATTanz_1_2G14190 and ATTanz_1_2G29960 and ATTanz_1_3G30260 and ATTanz_1_4G28350 and ATTanz_1_5G66040 and AtCg00070 and AtCg00080 and AtCg00220 and AtCg00270 and AtCg00300 and AtCg00550 and AtCg00560 and AtCg00570 and AtCg00580 and AtCg00690 and AtCg00700 | -
photosystem II | 2 H2O, water [chloroplast] + 4 H+, proton [chloroplast] + 4 Photon [chloroplast] + 2 Plastoquinone-9 [chloroplast] + 0.00847227 prot_G00024 [chloroplast] + 0.00585607 prot_G00137 [chloroplast] + 0.00852701 prot_G00232 [chloroplast] + 0.0043989 prot_G00284 [chloroplast] + 0.00411388 prot_G00503 [chloroplast] + 0.00354605 prot_G00579 [chloroplast] + 0.00334461 prot_G00816 [chloroplast] + 0.00747528 prot_G01199 [chloroplast] + 0.0106338 prot_G01365 [chloroplast] + 0.0033811 prot_G01568 [chloroplast] + 0.0170967 prot_G01639 [chloroplast] + 0.0118793 prot_G01726 [chloroplast] + 0.014829 prot_G01779 [chloroplast] + 0.0144323 prot_P56761 [chloroplast] + 0.00342562 prot_P56779 [chloroplast] + 0.00150243 prot_P56781 [chloroplast] + 0.0025454 prot_P56782 [chloroplast] + 0.00239724 prot_P56790 [chloroplast] + 0.00163125 prot_P60129 [chloroplast] + 0.00139477 prot_P61839 [chloroplast] + 0.00161446 prot_P62095 [chloroplast] + 0.00152104 prot_P62100 [chloroplast] + 0.00138054 prot_P62109 [chloroplast] + 0.00172321 prot_P62113 [chloroplast] => O2, oxygen [chloroplast] + 4 H+, proton [thylakoidLumen] + 2 Plastoquinol-9 [chloroplast] | several | 1.10.3.9 | ATTanz_1_CG10040 and ATTanz_1_CG10430 and ATTanz_1_CG10930 and ATTanz_1_CG10940 and ATTanz_1_1G15490 and ATTanz_1_1G42390 and ATTanz_1_1G59910 and ATTanz_1_1G70640 and ATTanz_1_2G14190 and ATTanz_1_2G29960 and ATTanz_1_3G30260 and ATTanz_1_4G14150 and ATTanz_1_5G66040 and AtCg00070 and AtCg00080 and AtCg00220 and AtCg00270 and AtCg00300 and AtCg00550 and AtCg00560 and AtCg00570 and AtCg00580 and AtCg00690 and AtCg00700 | -
photosystem II | 2 H2O, water [chloroplast] + 4 H+, proton [chloroplast] + 4 Photon [chloroplast] + 2 Plastoquinone-9 [chloroplast] + 0.00847227 prot_G00024 [chloroplast] + 0.00585607 prot_G00137 [chloroplast] + 0.00852701 prot_G00232 [chloroplast] + 0.0043989 prot_G00284 [chloroplast] + 0.00411388 prot_G00503 [chloroplast] + 0.00354605 prot_G00579 [chloroplast] + 0.00334461 prot_G00816 [chloroplast] + 0.00747528 prot_G01199 [chloroplast] + 0.0106338 prot_G01365 [chloroplast] + 0.0033811 prot_G01568 [chloroplast] + 0.0118793 prot_G01575 [chloroplast] + 0.0162694 prot_G01576 [chloroplast] + 0.0266649 prot_G01698 [chloroplast] + 0.0144323 prot_P56761 [chloroplast] + 0.00342562 prot_P56779 [chloroplast] + 0.00150243 prot_P56781 [chloroplast] + 0.0025454 prot_P56782 [chloroplast] + 0.00239724 prot_P56790 [chloroplast] + 0.00163125 prot_P60129 [chloroplast] + 0.00139477 prot_P61839 [chloroplast] + 0.00161446 prot_P62095 [chloroplast] + 0.00152104 prot_P62100 [chloroplast] + 0.00138054 prot_P62109 [chloroplast] + 0.00172321 prot_P62113 [chloroplast] => O2, oxygen [chloroplast] + 4 H+, proton [thylakoidLumen] + 2 Plastoquinol-9 [chloroplast] | several | 1.10.3.9 | ATTanz_1_CG10110 and ATTanz_1_CG10540 and ATTanz_1_CG10730 and ATTanz_1_CG10940 and ATTanz_1_1G15490 and ATTanz_1_1G42390 and ATTanz_1_1G59910 and ATTanz_1_1G70640 and ATTanz_1_2G14190 and ATTanz_1_2G29960 and ATTanz_1_3G30260 and ATTanz_1_4G14150 and ATTanz_1_5G66040 and AtCg00070 and AtCg00080 and AtCg00220 and AtCg00270 and AtCg00300 and AtCg00550 and AtCg00560 and AtCg00570 and AtCg00580 and AtCg00690 and AtCg00700 | -
photosystem II | 2 H2O, water [chloroplast] + 4 H+, proton [chloroplast] + 4 Photon [chloroplast] + 2 Plastoquinone-9 [chloroplast] + 0.00847227 prot_G00024 [chloroplast] + 0.00585607 prot_G00137 [chloroplast] + 0.00852701 prot_G00232 [chloroplast] + 0.0043989 prot_G00284 [chloroplast] + 0.00411388 prot_G00503 [chloroplast] + 0.00354605 prot_G00579 [chloroplast] + 0.00334461 prot_G00816 [chloroplast] + 0.00747528 prot_G01199 [chloroplast] + 0.0106338 prot_G01365 [chloroplast] + 0.0118793 prot_G01575 [chloroplast] + 0.0162694 prot_G01576 [chloroplast] + 0.0033811 prot_G01636 [chloroplast] + 0.014829 prot_G01779 [chloroplast] + 0.0144323 prot_P56761 [chloroplast] + 0.00342562 prot_P56779 [chloroplast] + 0.00150243 prot_P56781 [chloroplast] + 0.0025454 prot_P56782 [chloroplast] + 0.00239724 prot_P56790 [chloroplast] + 0.00163125 prot_P60129 [chloroplast] + 0.00139477 prot_P61839 [chloroplast] + 0.00161446 prot_P62095 [chloroplast] + 0.00152104 prot_P62100 [chloroplast] + 0.00138054 prot_P62109 [chloroplast] + 0.00172321 prot_P62113 [chloroplast] => O2, oxygen [chloroplast] + 4 H+, proton [thylakoidLumen] + 2 Plastoquinol-9 [chloroplast] | several | 1.10.3.9 | ATTanz_1_CG10110 and ATTanz_1_CG10430 and ATTanz_1_CG10730 and ATTanz_1_CG11040 and ATTanz_1_1G15490 and ATTanz_1_1G42390 and ATTanz_1_1G59910 and ATTanz_1_1G70640 and ATTanz_1_2G14190 and ATTanz_1_2G29960 and ATTanz_1_3G30260 and ATTanz_1_4G14150 and ATTanz_1_5G66040 and AtCg00070 and AtCg00080 and AtCg00220 and AtCg00270 and AtCg00300 and AtCg00550 and AtCg00560 and AtCg00570 and AtCg00580 and AtCg00690 and AtCg00700 | -
photosystem II | 2 H2O, water [chloroplast] + 4 H+, proton [chloroplast] + 4 Photon [chloroplast] + 2 Plastoquinone-9 [chloroplast] + 0.00847227 prot_G00024 [chloroplast] + 0.00585607 prot_G00137 [chloroplast] + 0.00852701 prot_G00232 [chloroplast] + 0.0043989 prot_G00284 [chloroplast] + 0.00411388 prot_G00503 [chloroplast] + 0.00354605 prot_G00579 [chloroplast] + 0.00334461 prot_G00816 [chloroplast] + 0.00747528 prot_G01199 [chloroplast] + 0.0106338 prot_G01365 [chloroplast] + 0.0162694 prot_G01576 [chloroplast] + 0.0266649 prot_G01619 [chloroplast] + 0.0033811 prot_G01636 [chloroplast] + 0.0118793 prot_G01726 [chloroplast] + 0.0144323 prot_P56761 [chloroplast] + 0.00342562 prot_P56779 [chloroplast] + 0.00150243 prot_P56781 [chloroplast] + 0.0025454 prot_P56782 [chloroplast] + 0.00239724 prot_P56790 [chloroplast] + 0.00163125 prot_P60129 [chloroplast] + 0.00139477 prot_P61839 [chloroplast] + 0.00161446 prot_P62095 [chloroplast] + 0.00152104 prot_P62100 [chloroplast] + 0.00138054 prot_P62109 [chloroplast] + 0.00172321 prot_P62113 [chloroplast] => O2, oxygen [chloroplast] + 4 H+, proton [thylakoidLumen] + 2 Plastoquinol-9 [chloroplast] | several | 1.10.3.9 | ATTanz_1_CG10040 and ATTanz_1_CG10500 and ATTanz_1_CG10730 and ATTanz_1_CG11040 and ATTanz_1_1G15490 and ATTanz_1_1G42390 and ATTanz_1_1G59910 and ATTanz_1_1G70640 and ATTanz_1_2G14190 and ATTanz_1_2G29960 and ATTanz_1_3G30260 and ATTanz_1_4G14150 and ATTanz_1_5G66040 and AtCg00070 and AtCg00080 and AtCg00220 and AtCg00270 and AtCg00300 and AtCg00550 and AtCg00560 and AtCg00570 and AtCg00580 and AtCg00690 and AtCg00700 | -
photosystem II | 2 H2O, water [chloroplast] + 4 H+, proton [chloroplast] + 4 Photon [chloroplast] + 2 Plastoquinone-9 [chloroplast] + 0.00847227 prot_G00024 [chloroplast] + 0.00585607 prot_G00137 [chloroplast] + 0.00852701 prot_G00232 [chloroplast] + 0.0043989 prot_G00284 [chloroplast] + 0.00411388 prot_G00503 [chloroplast] + 0.00354605 prot_G00579 [chloroplast] + 0.00334461 prot_G00816 [chloroplast] + 0.00747528 prot_G01199 [chloroplast] + 0.0106338 prot_G01365 [chloroplast] + 0.0033811 prot_G01568 [chloroplast] + 0.0162694 prot_G01576 [chloroplast] + 0.0266649 prot_G01696 [chloroplast] + 0.0118793 prot_G01726 [chloroplast] + 0.0144323 prot_P56761 [chloroplast] + 0.00342562 prot_P56779 [chloroplast] + 0.00150243 prot_P56781 [chloroplast] + 0.0025454 prot_P56782 [chloroplast] + 0.00239724 prot_P56790 [chloroplast] + 0.00163125 prot_P60129 [chloroplast] + 0.00139477 prot_P61839 [chloroplast] + 0.00161446 prot_P62095 [chloroplast] + 0.00152104 prot_P62100 [chloroplast] + 0.00138054 prot_P62109 [chloroplast] + 0.00172321 prot_P62113 [chloroplast] => O2, oxygen [chloroplast] + 4 H+, proton [thylakoidLumen] + 2 Plastoquinol-9 [chloroplast] | several | 1.10.3.9 | ATTanz_1_CG10040 and ATTanz_1_CG10590 and ATTanz_1_CG10730 and ATTanz_1_CG10940 and ATTanz_1_1G15490 and ATTanz_1_1G42390 and ATTanz_1_1G59910 and ATTanz_1_1G70640 and ATTanz_1_2G14190 and ATTanz_1_2G29960 and ATTanz_1_3G30260 and ATTanz_1_4G14150 and ATTanz_1_5G66040 and AtCg00070 and AtCg00080 and AtCg00220 and AtCg00270 and AtCg00300 and AtCg00550 and AtCg00560 and AtCg00570 and AtCg00580 and AtCg00690 and AtCg00700 | -
photosystem II | 2 H2O, water [chloroplast] + 4 H+, proton [chloroplast] + 4 Photon [chloroplast] + 2 Plastoquinone-9 [chloroplast] + 0.00847227 prot_G00024 [chloroplast] + 0.00585607 prot_G00137 [chloroplast] + 0.00852701 prot_G00232 [chloroplast] + 0.0043989 prot_G00284 [chloroplast] + 0.00411388 prot_G00503 [chloroplast] + 0.00354605 prot_G00579 [chloroplast] + 0.00334461 prot_G00816 [chloroplast] + 0.00747528 prot_G01199 [chloroplast] + 0.0106338 prot_G01365 [chloroplast] + 0.0033811 prot_G01568 [chloroplast] + 0.0162694 prot_G01576 [chloroplast] + 0.0118793 prot_G01706 [chloroplast] + 0.014829 prot_G01779 [chloroplast] + 0.0144323 prot_P56761 [chloroplast] + 0.00342562 prot_P56779 [chloroplast] + 0.00150243 prot_P56781 [chloroplast] + 0.0025454 prot_P56782 [chloroplast] + 0.00239724 prot_P56790 [chloroplast] + 0.00163125 prot_P60129 [chloroplast] + 0.00139477 prot_P61839 [chloroplast] + 0.00161446 prot_P62095 [chloroplast] + 0.00152104 prot_P62100 [chloroplast] + 0.00138054 prot_P62109 [chloroplast] + 0.00172321 prot_P62113 [chloroplast] => O2, oxygen [chloroplast] + 4 H+, proton [thylakoidLumen] + 2 Plastoquinol-9 [chloroplast] | several | 1.10.3.9 | ATTanz_1_CG10190 and ATTanz_1_CG10430 and ATTanz_1_CG10730 and ATTanz_1_CG10940 and ATTanz_1_1G15490 and ATTanz_1_1G42390 and ATTanz_1_1G59910 and ATTanz_1_1G70640 and ATTanz_1_2G14190 and ATTanz_1_2G29960 and ATTanz_1_3G30260 and ATTanz_1_4G14150 and ATTanz_1_5G66040 and AtCg00070 and AtCg00080 and AtCg00220 and AtCg00270 and AtCg00300 and AtCg00550 and AtCg00560 and AtCg00570 and AtCg00580 and AtCg00690 and AtCg00700 | -
photosystem II | 2 H2O, water [chloroplast] + 4 H+, proton [chloroplast] + 4 Photon [chloroplast] + 2 Plastoquinone-9 [chloroplast] + 0.00847227 prot_G00024 [chloroplast] + 0.00585607 prot_G00137 [chloroplast] + 0.00852701 prot_G00232 [chloroplast] + 0.0043989 prot_G00284 [chloroplast] + 0.00411388 prot_G00503 [chloroplast] + 0.00354605 prot_G00579 [chloroplast] + 0.00334461 prot_G00816 [chloroplast] + 0.00747528 prot_G01199 [chloroplast] + 0.0106338 prot_G01365 [chloroplast] + 0.0033811 prot_G01568 [chloroplast] + 0.0118793 prot_G01575 [chloroplast] + 0.0162694 prot_G01576 [chloroplast] + 0.0266649 prot_G01619 [chloroplast] + 0.0144323 prot_P56761 [chloroplast] + 0.00342562 prot_P56779 [chloroplast] + 0.00150243 prot_P56781 [chloroplast] + 0.0025454 prot_P56782 [chloroplast] + 0.00239724 prot_P56790 [chloroplast] + 0.00163125 prot_P60129 [chloroplast] + 0.00139477 prot_P61839 [chloroplast] + 0.00161446 prot_P62095 [chloroplast] + 0.00152104 prot_P62100 [chloroplast] + 0.00138054 prot_P62109 [chloroplast] + 0.00172321 prot_P62113 [chloroplast] => O2, oxygen [chloroplast] + 4 H+, proton [thylakoidLumen] + 2 Plastoquinol-9 [chloroplast] | several | 1.10.3.9 | ATTanz_1_CG10110 and ATTanz_1_CG10500 and ATTanz_1_CG10730 and ATTanz_1_CG10940 and ATTanz_1_1G15490 and ATTanz_1_1G42390 and ATTanz_1_1G59910 and ATTanz_1_1G70640 and ATTanz_1_2G14190 and ATTanz_1_2G29960 and ATTanz_1_3G30260 and ATTanz_1_4G14150 and ATTanz_1_5G66040 and AtCg00070 and AtCg00080 and AtCg00220 and AtCg00270 and AtCg00300 and AtCg00550 and AtCg00560 and AtCg00570 and AtCg00580 and AtCg00690 and AtCg00700 | -
photosystem II | 2 H2O, water [chloroplast] + 4 H+, proton [chloroplast] + 4 Photon [chloroplast] + 2 Plastoquinone-9 [chloroplast] + 0.00847227 prot_G00024 [chloroplast] + 0.00585607 prot_G00137 [chloroplast] + 0.00852701 prot_G00232 [chloroplast] + 0.0043989 prot_G00284 [chloroplast] + 0.00411388 prot_G00503 [chloroplast] + 0.00354605 prot_G00579 [chloroplast] + 0.00334461 prot_G00816 [chloroplast] + 0.00747528 prot_G01199 [chloroplast] + 0.0106338 prot_G01365 [chloroplast] + 0.0033811 prot_G01568 [chloroplast] + 0.0162694 prot_G01576 [chloroplast] + 0.0266649 prot_G01698 [chloroplast] + 0.0118793 prot_G01726 [chloroplast] + 0.0144323 prot_P56761 [chloroplast] + 0.00342562 prot_P56779 [chloroplast] + 0.00150243 prot_P56781 [chloroplast] + 0.0025454 prot_P56782 [chloroplast] + 0.00239724 prot_P56790 [chloroplast] + 0.00163125 prot_P60129 [chloroplast] + 0.00139477 prot_P61839 [chloroplast] + 0.00161446 prot_P62095 [chloroplast] + 0.00152104 prot_P62100 [chloroplast] + 0.00138054 prot_P62109 [chloroplast] + 0.00172321 prot_P62113 [chloroplast] => O2, oxygen [chloroplast] + 4 H+, proton [thylakoidLumen] + 2 Plastoquinol-9 [chloroplast] | several | 1.10.3.9 | ATTanz_1_CG10040 and ATTanz_1_CG10540 and ATTanz_1_CG10730 and ATTanz_1_CG10940 and ATTanz_1_1G15490 and ATTanz_1_1G42390 and ATTanz_1_1G59910 and ATTanz_1_1G70640 and ATTanz_1_2G14190 and ATTanz_1_2G29960 and ATTanz_1_3G30260 and ATTanz_1_4G14150 and ATTanz_1_5G66040 and AtCg00070 and AtCg00080 and AtCg00220 and AtCg00270 and AtCg00300 and AtCg00550 and AtCg00560 and AtCg00570 and AtCg00580 and AtCg00690 and AtCg00700 | -
photosystem II | 2 H2O, water [chloroplast] + 4 H+, proton [chloroplast] + 4 Photon [chloroplast] + 2 Plastoquinone-9 [chloroplast] + 0.00847227 prot_G00024 [chloroplast] + 0.00585607 prot_G00137 [chloroplast] + 0.00852701 prot_G00232 [chloroplast] + 0.0043989 prot_G00284 [chloroplast] + 0.00411388 prot_G00503 [chloroplast] + 0.00354605 prot_G00579 [chloroplast] + 0.00334461 prot_G00816 [chloroplast] + 0.00747528 prot_G01199 [chloroplast] + 0.0106338 prot_G01365 [chloroplast] + 0.0162694 prot_G01576 [chloroplast] + 0.0033811 prot_G01636 [chloroplast] + 0.0118793 prot_G01726 [chloroplast] + 0.014829 prot_G01779 [chloroplast] + 0.0144323 prot_P56761 [chloroplast] + 0.00342562 prot_P56779 [chloroplast] + 0.00150243 prot_P56781 [chloroplast] + 0.0025454 prot_P56782 [chloroplast] + 0.00239724 prot_P56790 [chloroplast] + 0.00163125 prot_P60129 [chloroplast] + 0.00139477 prot_P61839 [chloroplast] + 0.00161446 prot_P62095 [chloroplast] + 0.00152104 prot_P62100 [chloroplast] + 0.00138054 prot_P62109 [chloroplast] + 0.00172321 prot_P62113 [chloroplast] => O2, oxygen [chloroplast] + 4 H+, proton [thylakoidLumen] + 2 Plastoquinol-9 [chloroplast] | several | 1.10.3.9 | ATTanz_1_CG10040 and ATTanz_1_CG10430 and ATTanz_1_CG10730 and ATTanz_1_CG11040 and ATTanz_1_1G15490 and ATTanz_1_1G42390 and ATTanz_1_1G59910 and ATTanz_1_1G70640 and ATTanz_1_2G14190 and ATTanz_1_2G29960 and ATTanz_1_3G30260 and ATTanz_1_4G14150 and ATTanz_1_5G66040 and AtCg00070 and AtCg00080 and AtCg00220 and AtCg00270 and AtCg00300 and AtCg00550 and AtCg00560 and AtCg00570 and AtCg00580 and AtCg00690 and AtCg00700 | -
photosystem II | 2 H2O, water [chloroplast] + 4 H+, proton [chloroplast] + 4 Photon [chloroplast] + 2 Plastoquinone-9 [chloroplast] + 0.00847227 prot_G00024 [chloroplast] + 0.00585607 prot_G00137 [chloroplast] + 0.00852701 prot_G00232 [chloroplast] + 0.0043989 prot_G00284 [chloroplast] + 0.00411388 prot_G00503 [chloroplast] + 0.00354605 prot_G00579 [chloroplast] + 0.00334461 prot_G00816 [chloroplast] + 0.00747528 prot_G01199 [chloroplast] + 0.0106338 prot_G01365 [chloroplast] + 0.0033811 prot_G01568 [chloroplast] + 0.0118793 prot_G01575 [chloroplast] + 0.0162694 prot_G01576 [chloroplast] + 0.014829 prot_G01779 [chloroplast] + 0.0144323 prot_P56761 [chloroplast] + 0.00342562 prot_P56779 [chloroplast] + 0.00150243 prot_P56781 [chloroplast] + 0.0025454 prot_P56782 [chloroplast] + 0.00239724 prot_P56790 [chloroplast] + 0.00163125 prot_P60129 [chloroplast] + 0.00139477 prot_P61839 [chloroplast] + 0.00161446 prot_P62095 [chloroplast] + 0.00152104 prot_P62100 [chloroplast] + 0.00138054 prot_P62109 [chloroplast] + 0.00172321 prot_P62113 [chloroplast] => O2, oxygen [chloroplast] + 4 H+, proton [thylakoidLumen] + 2 Plastoquinol-9 [chloroplast] | several | 1.10.3.9 | ATTanz_1_CG10110 and ATTanz_1_CG10430 and ATTanz_1_CG10730 and ATTanz_1_CG10940 and ATTanz_1_1G15490 and ATTanz_1_1G42390 and ATTanz_1_1G59910 and ATTanz_1_1G70640 and ATTanz_1_2G14190 and ATTanz_1_2G29960 and ATTanz_1_3G30260 and ATTanz_1_4G14150 and ATTanz_1_5G66040 and AtCg00070 and AtCg00080 and AtCg00220 and AtCg00270 and AtCg00300 and AtCg00550 and AtCg00560 and AtCg00570 and AtCg00580 and AtCg00690 and AtCg00700 | -
photosystem II | 2 H2O, water [chloroplast] + 4 H+, proton [chloroplast] + 4 Photon [chloroplast] + 2 Plastoquinone-9 [chloroplast] + 0.00847227 prot_G00024 [chloroplast] + 0.00585607 prot_G00137 [chloroplast] + 0.00852701 prot_G00232 [chloroplast] + 0.0043989 prot_G00284 [chloroplast] + 0.00411388 prot_G00503 [chloroplast] + 0.00354605 prot_G00579 [chloroplast] + 0.00334461 prot_G00816 [chloroplast] + 0.00721216 prot_G01079 [chloroplast] + 0.0106338 prot_G01365 [chloroplast] + 0.0106965 prot_G01588 [chloroplast] + 0.0266649 prot_G01619 [chloroplast] + 0.0170967 prot_G01731 [chloroplast] + 0.0033811 prot_G01765 [chloroplast] + 0.0144323 prot_P56761 [chloroplast] + 0.00342562 prot_P56779 [chloroplast] + 0.00150243 prot_P56781 [chloroplast] + 0.0025454 prot_P56782 [chloroplast] + 0.00239724 prot_P56790 [chloroplast] + 0.00163125 prot_P60129 [chloroplast] + 0.00139477 prot_P61839 [chloroplast] + 0.00161446 prot_P62095 [chloroplast] + 0.00152104 prot_P62100 [chloroplast] + 0.00138054 prot_P62109 [chloroplast] + 0.00172321 prot_P62113 [chloroplast] => O2, oxygen [chloroplast] + 4 H+, proton [thylakoidLumen] + 2 Plastoquinol-9 [chloroplast] | several | 1.10.3.9 | ATTanz_1_CG10360 and ATTanz_1_CG10500 and ATTanz_1_CG11360 and ATTanz_1_CG11450 and ATTanz_1_1G15490 and ATTanz_1_1G42390 and ATTanz_1_1G59910 and ATTanz_1_1G70640 and ATTanz_1_2G14190 and ATTanz_1_2G29960 and ATTanz_1_3G30260 and ATTanz_1_4G28350 and ATTanz_1_5G66040 and AtCg00070 and AtCg00080 and AtCg00220 and AtCg00270 and AtCg00300 and AtCg00550 and AtCg00560 and AtCg00570 and AtCg00580 and AtCg00690 and AtCg00700 | -
photosystem II | 2 H2O, water [chloroplast] + 4 H+, proton [chloroplast] + 4 Photon [chloroplast] + 2 Plastoquinone-9 [chloroplast] + 0.00847227 prot_G00024 [chloroplast] + 0.00585607 prot_G00137 [chloroplast] + 0.00852701 prot_G00232 [chloroplast] + 0.0043989 prot_G00284 [chloroplast] + 0.00411388 prot_G00503 [chloroplast] + 0.00354605 prot_G00579 [chloroplast] + 0.00334461 prot_G00816 [chloroplast] + 0.00747528 prot_G01199 [chloroplast] + 0.0106338 prot_G01365 [chloroplast] + 0.0033811 prot_G01568 [chloroplast] + 0.0162694 prot_G01576 [chloroplast] + 0.0266649 prot_G01619 [chloroplast] + 0.0118793 prot_G01726 [chloroplast] + 0.0144323 prot_P56761 [chloroplast] + 0.00342562 prot_P56779 [chloroplast] + 0.00150243 prot_P56781 [chloroplast] + 0.0025454 prot_P56782 [chloroplast] + 0.00239724 prot_P56790 [chloroplast] + 0.00163125 prot_P60129 [chloroplast] + 0.00139477 prot_P61839 [chloroplast] + 0.00161446 prot_P62095 [chloroplast] + 0.00152104 prot_P62100 [chloroplast] + 0.00138054 prot_P62109 [chloroplast] + 0.00172321 prot_P62113 [chloroplast] => O2, oxygen [chloroplast] + 4 H+, proton [thylakoidLumen] + 2 Plastoquinol-9 [chloroplast] | several | 1.10.3.9 | ATTanz_1_CG10040 and ATTanz_1_CG10500 and ATTanz_1_CG10730 and ATTanz_1_CG10940 and ATTanz_1_1G15490 and ATTanz_1_1G42390 and ATTanz_1_1G59910 and ATTanz_1_1G70640 and ATTanz_1_2G14190 and ATTanz_1_2G29960 and ATTanz_1_3G30260 and ATTanz_1_4G14150 and ATTanz_1_5G66040 and AtCg00070 and AtCg00080 and AtCg00220 and AtCg00270 and AtCg00300 and AtCg00550 and AtCg00560 and AtCg00570 and AtCg00580 and AtCg00690 and AtCg00700 | -
photosystem II | 2 H2O, water [chloroplast] + 4 H+, proton [chloroplast] + 4 Photon [chloroplast] + 2 Plastoquinone-9 [chloroplast] + 0.00847227 prot_G00024 [chloroplast] + 0.00585607 prot_G00137 [chloroplast] + 0.00852701 prot_G00232 [chloroplast] + 0.0043989 prot_G00284 [chloroplast] + 0.00411388 prot_G00503 [chloroplast] + 0.00354605 prot_G00579 [chloroplast] + 0.00334461 prot_G00816 [chloroplast] + 0.00747528 prot_G01199 [chloroplast] + 0.0106338 prot_G01365 [chloroplast] + 0.0033811 prot_G01568 [chloroplast] + 0.0162694 prot_G01576 [chloroplast] + 0.0118793 prot_G01726 [chloroplast] + 0.014829 prot_G01779 [chloroplast] + 0.0144323 prot_P56761 [chloroplast] + 0.00342562 prot_P56779 [chloroplast] + 0.00150243 prot_P56781 [chloroplast] + 0.0025454 prot_P56782 [chloroplast] + 0.00239724 prot_P56790 [chloroplast] + 0.00163125 prot_P60129 [chloroplast] + 0.00139477 prot_P61839 [chloroplast] + 0.00161446 prot_P62095 [chloroplast] + 0.00152104 prot_P62100 [chloroplast] + 0.00138054 prot_P62109 [chloroplast] + 0.00172321 prot_P62113 [chloroplast] => O2, oxygen [chloroplast] + 4 H+, proton [thylakoidLumen] + 2 Plastoquinol-9 [chloroplast] | several | 1.10.3.9 | ATTanz_1_CG10040 and ATTanz_1_CG10430 and ATTanz_1_CG10730 and ATTanz_1_CG10940 and ATTanz_1_1G15490 and ATTanz_1_1G42390 and ATTanz_1_1G59910 and ATTanz_1_1G70640 and ATTanz_1_2G14190 and ATTanz_1_2G29960 and ATTanz_1_3G30260 and ATTanz_1_4G14150 and ATTanz_1_5G66040 and AtCg00070 and AtCg00080 and AtCg00220 and AtCg00270 and AtCg00300 and AtCg00550 and AtCg00560 and AtCg00570 and AtCg00580 and AtCg00690 and AtCg00700 | -
photosystem II | 2 H2O, water [chloroplast] + 4 H+, proton [chloroplast] + 4 Photon [chloroplast] + 2 Plastoquinone-9 [chloroplast] + 0.00847227 prot_G00024 [chloroplast] + 0.00585607 prot_G00137 [chloroplast] + 0.00852701 prot_G00232 [chloroplast] + 0.0043989 prot_G00284 [chloroplast] + 0.00411388 prot_G00503 [chloroplast] + 0.00354605 prot_G00579 [chloroplast] + 0.0105973 prot_G00800 [chloroplast] + 0.00334461 prot_G00816 [chloroplast] + 0.00721216 prot_G01079 [chloroplast] + 0.0033811 prot_G01684 [chloroplast] + 0.0266649 prot_G01696 [chloroplast] + 0.0170967 prot_G01731 [chloroplast] + 0.0118793 prot_G01761 [chloroplast] + 0.0144323 prot_P56761 [chloroplast] + 0.00342562 prot_P56779 [chloroplast] + 0.00150243 prot_P56781 [chloroplast] + 0.0025454 prot_P56782 [chloroplast] + 0.00239724 prot_P56790 [chloroplast] + 0.00163125 prot_P60129 [chloroplast] + 0.00139477 prot_P61839 [chloroplast] + 0.00161446 prot_P62095 [chloroplast] + 0.00152104 prot_P62100 [chloroplast] + 0.00138054 prot_P62109 [chloroplast] + 0.00172321 prot_P62113 [chloroplast] => O2, oxygen [chloroplast] + 4 H+, proton [thylakoidLumen] + 2 Plastoquinol-9 [chloroplast] | several | 1.10.3.9 | ATTanz_1_CG10590 and ATTanz_1_CG11450 and ATTanz_1_CG11570 and ATTanz_1_CG12230 and ATTanz_1_1G15490 and ATTanz_1_1G42390 and ATTanz_1_1G59910 and ATTanz_1_1G70640 and ATTanz_1_2G14190 and ATTanz_1_2G29960 and ATTanz_1_3G30260 and ATTanz_1_3G46540 and ATTanz_1_4G28350 and AtCg00070 and AtCg00080 and AtCg00220 and AtCg00270 and AtCg00300 and AtCg00550 and AtCg00560 and AtCg00570 and AtCg00580 and AtCg00690 and AtCg00700 | -
photosystem II | 2 H2O, water [chloroplast] + 4 H+, proton [chloroplast] + 4 Photon [chloroplast] + 2 Plastoquinone-9 [chloroplast] + 0.00847227 prot_G00024 [chloroplast] + 0.00585607 prot_G00137 [chloroplast] + 0.00852701 prot_G00232 [chloroplast] + 0.0043989 prot_G00284 [chloroplast] + 0.00411388 prot_G00503 [chloroplast] + 0.00354605 prot_G00579 [chloroplast] + 0.0105973 prot_G00800 [chloroplast] + 0.00334461 prot_G00816 [chloroplast] + 0.00721216 prot_G01079 [chloroplast] + 0.0033811 prot_G01684 [chloroplast] + 0.0266649 prot_G01698 [chloroplast] + 0.0170967 prot_G01731 [chloroplast] + 0.0118793 prot_G01761 [chloroplast] + 0.0144323 prot_P56761 [chloroplast] + 0.00342562 prot_P56779 [chloroplast] + 0.00150243 prot_P56781 [chloroplast] + 0.0025454 prot_P56782 [chloroplast] + 0.00239724 prot_P56790 [chloroplast] + 0.00163125 prot_P60129 [chloroplast] + 0.00139477 prot_P61839 [chloroplast] + 0.00161446 prot_P62095 [chloroplast] + 0.00152104 prot_P62100 [chloroplast] + 0.00138054 prot_P62109 [chloroplast] + 0.00172321 prot_P62113 [chloroplast] => O2, oxygen [chloroplast] + 4 H+, proton [thylakoidLumen] + 2 Plastoquinol-9 [chloroplast] | several | 1.10.3.9 | ATTanz_1_CG10540 and ATTanz_1_CG11450 and ATTanz_1_CG11570 and ATTanz_1_CG12230 and ATTanz_1_1G15490 and ATTanz_1_1G42390 and ATTanz_1_1G59910 and ATTanz_1_1G70640 and ATTanz_1_2G14190 and ATTanz_1_2G29960 and ATTanz_1_3G30260 and ATTanz_1_3G46540 and ATTanz_1_4G28350 and AtCg00070 and AtCg00080 and AtCg00220 and AtCg00270 and AtCg00300 and AtCg00550 and AtCg00560 and AtCg00570 and AtCg00580 and AtCg00690 and AtCg00700 | -
photosystem II | 2 H2O, water [chloroplast] + 4 H+, proton [chloroplast] + 4 Photon [chloroplast] + 2 Plastoquinone-9 [chloroplast] + 0.00847227 prot_G00024 [chloroplast] + 0.00585607 prot_G00137 [chloroplast] + 0.00852701 prot_G00232 [chloroplast] + 0.0043989 prot_G00284 [chloroplast] + 0.00411388 prot_G00503 [chloroplast] + 0.00354605 prot_G00579 [chloroplast] + 0.0105973 prot_G00800 [chloroplast] + 0.00334461 prot_G00816 [chloroplast] + 0.00721216 prot_G01079 [chloroplast] + 0.0266649 prot_G01619 [chloroplast] + 0.0033811 prot_G01684 [chloroplast] + 0.0170967 prot_G01731 [chloroplast] + 0.0118793 prot_G01761 [chloroplast] + 0.0144323 prot_P56761 [chloroplast] + 0.00342562 prot_P56779 [chloroplast] + 0.00150243 prot_P56781 [chloroplast] + 0.0025454 prot_P56782 [chloroplast] + 0.00239724 prot_P56790 [chloroplast] + 0.00163125 prot_P60129 [chloroplast] + 0.00139477 prot_P61839 [chloroplast] + 0.00161446 prot_P62095 [chloroplast] + 0.00152104 prot_P62100 [chloroplast] + 0.00138054 prot_P62109 [chloroplast] + 0.00172321 prot_P62113 [chloroplast] => O2, oxygen [chloroplast] + 4 H+, proton [thylakoidLumen] + 2 Plastoquinol-9 [chloroplast] | several | 1.10.3.9 | ATTanz_1_CG10500 and ATTanz_1_CG11450 and ATTanz_1_CG11570 and ATTanz_1_CG12230 and ATTanz_1_1G15490 and ATTanz_1_1G42390 and ATTanz_1_1G59910 and ATTanz_1_1G70640 and ATTanz_1_2G14190 and ATTanz_1_2G29960 and ATTanz_1_3G30260 and ATTanz_1_3G46540 and ATTanz_1_4G28350 and AtCg00070 and AtCg00080 and AtCg00220 and AtCg00270 and AtCg00300 and AtCg00550 and AtCg00560 and AtCg00570 and AtCg00580 and AtCg00690 and AtCg00700 | -

Subsystem: Lightreactions